Generated by homology with MetaCyc database (JunGeng/Microbiota-D3): pentose phosphate pathway (partial)
Organism: Dorea longicatena DSM 13814
3 reactions and 2 genes.

reaction | equation | compartment | EC | gene rule | PMID
RIBULP3EPIM-RXN: ribulose-phosphate 3-epimerase;ribulose phosphate 3-epimerase;pentose-5-phosphate 3-epimerase | D-ribulose 5-phosphate <=> D-xylulose 5-phosphate | system | 5.1.3.1 | rpe [WP_155115987.1] | -
2TRANSKETO-RXN: transketolase;D-fructose 6-phosphate:D-glyceraldehyde-3-phosphate glycolaldehydetransferase | D-erythrose 4-phosphate + D-xylulose 5-phosphate <=> beta-D-fructofuranose 6-phosphate + D-glyceraldehyde 3-phosphate | system | 2.2.1.1 | NQ508_RS00490 [WP_006427472.1] | -
1TRANSKETO-RXN: transketolase;sedoheptulose-7-phosphate:D-glyceraldehyde-3-phosphate glycoaldehyde transferase | Sedoheptulose7-phosphate + D-glyceraldehyde 3-phosphate <=> ribose-5-phosphate + D-xylulose 5-phosphate | system | 2.2.1.1 | NQ508_RS00490 [WP_006427472.1] | -

Genes: NQ508_RS00490, rpe